Toluene degradation in Amycolicicoccus subflavus (strain DSM 45089 / DQS3-9A1)
Subsystem of Path2Models BMID000000141619, a genome-scale metabolic model of Amycolicicoccus subflavus (strain DSM 45089 / DQS3-9A1). It holds 5 reactions and 40 genes.
The model assigns no subsystems; reactions are grouped by the KEGG pathway of their KEGG reaction, so a group may be only a fragment of its pathway. Arrows are two-way because the pipeline did not curate directions.

1. toluene,NADH:oxygen oxidoreductase (1,2-hydroxylating), EC 1.14.12.11
   H(+) + NADH(2-) + dioxygen + toluene <=> toluene-cis-1,2-dihydrodiol + NAD(+)  (intracellular)
   Genes: AS9A_0977 or AS9A_1008 or AS9A_2814 or AS9A_4288

2. Aromatic alcohol:NAD+ oxidoreductase, EC 1.1.1.1, 1.1.1.245, 1.1.1.90
   H(+) + NADH(2-) + benzaldehyde <=> benzyl alcohol + NAD(+)  (intracellular)
   Genes: AS9A_4422 or MetaCyc_GH9R_2368_MONOMER or MetaCyc_GH9R_4430_MONOMER or MetaCyc_GH9R_4460_MONOMER

3. dienelactone hydrolase, EC 3.1.1.45
   H2O + 3-Chloro-2-methyldienelactone <=> H(+) + 3-chloro-2-methyl-maleylacetate  (intracellular)
   Genes: AS9A_0180 or AS9A_0666 or AS9A_1739

4. dienelactone hydrolase, EC 3.1.1.-, 3.1.1.45
   H2O + 2-chloro-5-methyl-dienelactone <=> H(+) + 2-chloro-5-methyl-maleylacetate  (intracellular)
   Genes: AS9A_0180 or AS9A_0666 or AS9A_1739

5. R05599, EC 4.2.1.-
   H2O + (E)-2-benzylidenesuccinyl-CoA(5-) <=> 2-carboxymethyl-3-hydroxyphenylpropionyl-CoA  (intracellular)
   Genes: MetaCyc_GH9R_448_MONOMER or MetaCyc_GH9R_455_MONOMER or MetaCyc_GH9R_738_MONOMER or MetaCyc_GH9R_794_MONOMER or MetaCyc_GH9R_881_MONOMER or MetaCyc_GH9R_960_MONOMER or MetaCyc_GH9R_975_MONOMER or MetaCyc_GH9R_1007_MONOMER or MetaCyc_GH9R_2162_MONOMER or MetaCyc_GH9R_2231_MONOMER or MetaCyc_GH9R_2233_MONOMER or MetaCyc_GH9R_2408_MONOMER or MetaCyc_GH9R_2522_MONOMER or MetaCyc_GH9R_2635_MONOMER or MetaCyc_GH9R_2649_MONOMER or MetaCyc_GH9R_2680_MONOMER or MetaCyc_GH9R_2988_MONOMER or MetaCyc_GH9R_3006_MONOMER or MetaCyc_GH9R_3109_MONOMER or MetaCyc_GH9R_3264_MONOMER or MetaCyc_GH9R_3327_MONOMER or MetaCyc_GH9R_3354_MONOMER or MetaCyc_GH9R_3464_MONOMER or MetaCyc_GH9R_3465_MONOMER or MetaCyc_GH9R_3894_MONOMER or MetaCyc_GH9R_4041_MONOMER or MetaCyc_GH9R_4108_MONOMER or MetaCyc_GH9R_4359_MONOMER or MetaCyc_GH9R_4494_MONOMER